One subsystem of 1017.4 (emmamglass/PATHGENN), a genome-scale metabolic model of Capnocytophaga gingivalis: 42 reactions and 29 genes.
The model file names no subsystems; reactions are grouped by the subsystem or pathway that their identifiers have in BiGG, VMH, KEGG or MetaCyc, so a group may be only a fragment of its pathway.
Identifiers like cgh:CGC50_10600 are KEGG genes, often of other species, which seem to stand in for this genome's matching genes.

1. Acyl-Coenzyme A Ligase, EC 6.2.1.3
   Palmitate + ATP + CoA -> Palmitoyl-CoA + PPi + AMP + H+  (cytosol)
   Genes: cgh:CGC50_10600 or pmx:PERMA_1167 or cgh:CGC50_02145 or tdn:Suden_1232 or bli:BL01325

2. C-acyltransferase(decarboxylating, oxoacyl- and enoyl-reducing), EC 1.3.1.9, 2.3.1.86
   NAD + Myristoyl-ACP <-> (2E)-Tetradecenoyl-[acp] + NADH + 2 H+  (cytosol)
   Genes: cgh:CGC50_13495 or cgh:CGC50_12120

3. C-acyltransferase(decarboxylating, oxoacyl- and enoyl-reducing and, EC 1.3.1.10, 2.3.1.85
   NADP + Myristoyl-ACP <-> NADPH + 2 H+ + (2E)-Tetradecenoyl-[acp]  (cytosol)
   Genes: cgh:CGC50_12120

4. Fatty-Acid Synthase, EC 2.3.1.85, 2.3.1.86, 4.2.1.59
   HMA <-> H2O + (2E)-Tetradecenoyl-[acp]  (cytosol)
   Genes: cgh:CGC50_10635 or cgh:CGC50_03060 or cspu:CGC55_09180 or cspu:CGC55_09175

5. ACCOACr, EC 6.4.1.2
   ATP + Acetyl-CoA + H2CO3 -> ADP + Phosphate + H+ + Malonyl-CoA  (cytosol)
   Genes: cgh:CGC50_01775 or cgh:CGC50_02860 or cgh:CGC50_02855 or cgh:CGC50_04940

6. FabD, EC 2.3.1.39, 2.3.1.85, 2.3.1.86
   Malonyl-CoA + H+ + ACP <-> CoA + Malonyl-acyl-carrierprotein-  (cytosol)
   Genes: cgh:CGC50_02995

7. 3-oxo-hexanoyl-[acyl-carrier protein] synthase, EC 2.3.1.179, 2.3.1.180, 2.3.1.41
   Butyryl-ACP + Malonyl-acyl-carrierprotein- <-> CO2 + 3-Oxohexanoyl-[acp] + ACP  (cytosol)
   Genes: bdh:GV66_06750 or cgh:CGC50_07610 or aalg:AREALGSMS7_02721 or aok:A3BBH6_12050 or cgh:CGC50_05870 or cgh:CGC50_08620 or cgh:CGC50_06795 or cgh:CGC50_07230

8. 3-Hydroxyhexanoyl-[Acyl-Carrier Protein] Reductase, EC 1.1.1.100, 2.3.1.85, 2.3.1.86
   D-3-Hydroxyhexanoyl-[acp] + NADP <-> NADPH + 3-Oxohexanoyl-[acp]  (cytosol)
   Genes: cgh:CGC50_04320 or oaq:DZC78_07250 or bha:BH0932 or cgh:CGC50_12710

9. Fatty-Acyl-Acp Hydrolase (N-C8:0), EC 3.1.2.-, 3.1.2.14
   Octanoyl-ACP + H2O <-> octanoate + ACP + H+  (cytosol)
   Genes: cgh:CGC50_07720

10. Fatty-Acyl-Acp Hydrolase (N-C10:0), EC 3.1.2.-, 3.1.2.14
   Decanoyl-ACP + H2O <-> Decanoate + H+ + ACP  (cytosol)
   Genes: cgh:CGC50_07720

11. 3.1.2.21-RXN, EC 3.1.2.14
   Dodecanoyl-ACP + H2O <-> ddca + H+ + ACP  (cytosol)
   Genes: cgh:CGC50_07720

12. 3-oxoacyl-[acyl-carrier-protein] synthase, EC 2.3.1.179, 2.3.1.180, 2.3.1.41
   Myristoyl-ACP + Malonyl-acyl-carrierprotein- <-> 3-oxohexadecanoyl-acp + CO2 + ACP  (cytosol)
   Genes: bdh:GV66_06750 or cgh:CGC50_07610 or aalg:AREALGSMS7_02721 or aok:A3BBH6_12050 or cgh:CGC50_05870 or cgh:CGC50_08620 or cgh:CGC50_06795 or cgh:CGC50_07230

13. (3R)-3-Hydroxypalmitoyl-[acyl-carrier-protein]:NADP+ oxidoreductase, EC 1.1.1.100, 2.3.1.85, 2.3.1.86
   R-3-hydroxypalmitoyl-acyl-carrierprotein- + NADP + 2 H+ <-> NADPH + 3-oxohexadecanoyl-acp  (cytosol)
   Genes: cgh:CGC50_04320 or oaq:DZC78_07250 or bha:BH0932 or cgh:CGC50_12710

14. 3-oxo-decanoyl-[acyl-carrier protein] synthase, EC 2.3.1.179, 2.3.1.180, 2.3.1.41
   Octanoyl-ACP + Malonyl-acyl-carrierprotein- <-> 3-oxodecanoyl-acp + CO2 + ACP  (cytosol)
   Genes: bdh:GV66_06750 or cgh:CGC50_07610 or aalg:AREALGSMS7_02721 or aok:A3BBH6_12050 or cgh:CGC50_05870 or cgh:CGC50_08620 or cgh:CGC50_06795 or cgh:CGC50_07230

15. (3R)-3-Hydroxydecanoyl-[acyl-carrier-protein]:NADP+ oxidoreductase, EC 1.1.1.100, 2.3.1.85, 2.3.1.86
   (R)-3-Hydroxydecanoyl-[acyl-carrier protein] + NADP <-> NADPH + H+ + 3-oxodecanoyl-acp  (cytosol)
   Genes: cgh:CGC50_04320 or oaq:DZC78_07250 or bha:BH0932 or cgh:CGC50_12710

16. Beta-Ketoacyl-Acp Synthetase, EC 2.3.1.179, 2.3.1.180, 2.3.1.41
   Dodecanoyl-ACP + Malonyl-acyl-carrierprotein- <-> 3-oxotetradecanoyl-acp + CO2 + ACP  (cytosol)
   Genes: bdh:GV66_06750 or cgh:CGC50_07610 or aalg:AREALGSMS7_02721 or aok:A3BBH6_12050 or cgh:CGC50_05870 or cgh:CGC50_08620 or cgh:CGC50_06795 or cgh:CGC50_07230

17. 3-Oxo-Meristoyl-[Acyl-Carrier Protein] Reductase, EC 1.1.1.100, 2.3.1.85, 2.3.1.86
   HMA + NADP <-> NADPH + 3-oxotetradecanoyl-acp  (cytosol)
   Genes: cgh:CGC50_04320 or oaq:DZC78_07250 or bha:BH0932 or cgh:CGC50_12710

18. 3-oxo-octanoyl-[acyl-carrier protein] synthase, EC 2.3.1.179, 2.3.1.180, 2.3.1.41
   Hexanoyl-ACP + H+ + Malonyl-acyl-carrierprotein- <-> 3-oxooctanoyl-acp + CO2 + ACP  (cytosol)
   Genes: bdh:GV66_06750 or cgh:CGC50_07610 or aalg:AREALGSMS7_02721 or aok:A3BBH6_12050 or cgh:CGC50_05870 or cgh:CGC50_08620 or cgh:CGC50_06795 or cgh:CGC50_07230

19. (3R)-3-Hydroxyoctanoyl-[acyl-carrier-protein]:NADP+ oxidoreductase, EC 1.1.1.100, 2.3.1.85, 2.3.1.86
   (R)-3-Hydroxyoctanoyl-[acyl-carrier protein] + NADP <-> NADPH + H+ + 3-oxooctanoyl-acp  (cytosol)
   Genes: cgh:CGC50_04320 or oaq:DZC78_07250 or bha:BH0932 or cgh:CGC50_12710

20. Acetoacetyl-[Acyl-Carrier Protein] Synthase, EC 2.3.1.179, 2.3.1.180, 2.3.1.41
   Acetyl-ACP + Malonyl-acyl-carrierprotein- <-> Acetoacetyl-ACP + CO2 + ACP  (cytosol)
   Genes: bdh:GV66_06750 or cgh:CGC50_07610 or aalg:AREALGSMS7_02721 or aok:A3BBH6_12050 or cgh:CGC50_05870 or cgh:CGC50_08620 or cgh:CGC50_06795 or cgh:CGC50_07230

21. (3R)-3-Hydroxybutanoyl-[acyl-carrier protein]:NADP+ oxidoreductase, EC 1.1.1.100, 2.3.1.85, 2.3.1.86
   (R)-3-Hydroxybutanoyl-[acyl-carrier protein] + NADP <-> NADPH + Acetoacetyl-ACP  (cytosol)
   Genes: cgh:CGC50_04320 or oaq:DZC78_07250 or bha:BH0932 or cgh:CGC50_12710

22. 3-oxo-dodecanoyl-[acyl-carrier protein] synthase, EC 2.3.1.179, 2.3.1.180, 2.3.1.41
   Decanoyl-ACP + Malonyl-acyl-carrierprotein- <-> 3-oxododecanoyl-acp + CO2 + ACP  (cytosol)
   Genes: bdh:GV66_06750 or cgh:CGC50_07610 or aalg:AREALGSMS7_02721 or aok:A3BBH6_12050 or cgh:CGC50_05870 or cgh:CGC50_08620 or cgh:CGC50_06795 or cgh:CGC50_07230

23. 3-Oxo-Dodecanoyl-[Acyl-Carrier Protein] Reductase, EC 1.1.1.100, 2.3.1.85, 2.3.1.86
   D-3-Hydroxydodecanoyl-[acp] + NADP <-> NADPH + 3-oxododecanoyl-acp  (cytosol)
   Genes: cgh:CGC50_04320 or oaq:DZC78_07250 or bha:BH0932 or cgh:CGC50_12710

24. 3-Oxoacyl-[Acyl-Carrier-Protein] Synthase Homolog, EC 2.3.1.-, 2.3.1.179, 2.3.1.41
   hexadecanoyl-acp + H+ + Malonyl-acyl-carrierprotein- <-> 3-Oxostearoyl-[acp] + CO2 + ACP  (cytosol)
   Genes: bdh:GV66_06750 or cgh:CGC50_07610 or aalg:AREALGSMS7_02721 or aok:A3BBH6_12050 or cgh:CGC50_05870 or cgh:CGC50_08620 or cgh:CGC50_06795 or cgh:CGC50_07230

25. Fatty-Acid Synthase, EC 2.3.1.85, 2.3.1.86, 4.2.1.58
   (R)-3-Hydroxyoctanoyl-[acyl-carrier protein] <-> H2O + (2E)-Octenoyl-[acp]  (cytosol)
   Genes: cgh:CGC50_10635 or cgh:CGC50_03060 or cspu:CGC55_09180 or cspu:CGC55_09175

26. Trans Oct-2-Enoyl-[Acp] Reductase, EC 1.3.1.9, 2.3.1.86
   NAD + Octanoyl-ACP <-> (2E)-Octenoyl-[acp] + NADH + H+  (cytosol)
   Genes: cgh:CGC50_13495 or cgh:CGC50_12120

27. Enoyl-[Acyl-Carrier-Protein] Reductase (Nadph) (N-C8:0), EC 1.3.1.10, 1.3.1.39, 2.3.1.85
   NADPH + H+ + (2E)-Octenoyl-[acp] <-> NADP + Octanoyl-ACP  (cytosol)
   Genes: cgh:CGC50_12120

28. Fatty-Acid Synthase, EC 2.3.1.85, 2.3.1.86, 4.2.1.58
   D-3-Hydroxyhexanoyl-[acp] <-> H2O + (2E)-Hexenoyl-[acp]  (cytosol)
   Genes: cgh:CGC50_10635 or cgh:CGC50_03060 or cspu:CGC55_09180 or cspu:CGC55_09175

29. Trans Hex-2-Enoyl-[Acp]-Reductase, EC 1.3.1.9, 2.3.1.86
   NAD + Hexanoyl-ACP <-> (2E)-Hexenoyl-[acp] + NADH + H+  (cytosol)
   Genes: cgh:CGC50_13495 or cgh:CGC50_12120

30. Enoyl-[Acyl-Carrier-Protein] Reductase (Nadph) (N-C6:0), EC 1.3.1.10, 1.3.1.39, 2.3.1.85
   NADPH + H+ + (2E)-Hexenoyl-[acp] <-> NADP + Hexanoyl-ACP  (cytosol)
   Genes: cgh:CGC50_12120

31. Fatty-Acid Synthase, EC 2.3.1.85, 2.3.1.86, 4.2.1.58
   (R)-3-Hydroxydecanoyl-[acyl-carrier protein] <-> H2O + H+ + (2E)-Decenoyl-[acp]  (cytosol)
   Genes: cgh:CGC50_10635 or cgh:CGC50_03060 or cspu:CGC55_09180 or cspu:CGC55_09175

32. 2enoyl-acp reductase (c10:0), EC 1.3.1.9, 2.3.1.86
   NAD + Decanoyl-ACP <-> (2E)-Decenoyl-[acp] + NADH + 2 H+  (cytosol)
   Genes: cgh:CGC50_13495 or cgh:CGC50_12120

33. Enoyl-[Acyl-Carrier-Protein] Reductase (Nadph) (N-C10:0), EC 1.3.1.10, 2.3.1.85
   NADPH + 2 H+ + (2E)-Decenoyl-[acp] <-> NADP + Decanoyl-ACP  (cytosol)
   Genes: cgh:CGC50_12120

34. Crotonoyl-[Acyl-Carrier-Protein] Hydratase, EC 4.2.1.58
   (R)-3-Hydroxybutanoyl-[acyl-carrier protein] <-> H2O + But-2-enoyl-[acyl-carrier protein]  (cytosol)
   Genes: cgh:CGC50_10635 or cgh:CGC50_03060 or cspu:CGC55_09180 or cspu:CGC55_09175

35. 2enoyl-acp reductase (c4:0), EC 1.3.1.9, 2.3.1.86
   NAD + Butyryl-ACP <-> But-2-enoyl-[acyl-carrier protein] + NADH + 2 H+  (cytosol)
   Genes: cgh:CGC50_13495 or cgh:CGC50_12120

36. Enoyl-[Acyl-Carrier-Protein] Reductase (Nadph) (N-C4:0), EC 1.3.1.10
   NADPH + 2 H+ + But-2-enoyl-[acyl-carrier protein] <-> NADP + Butyryl-ACP  (cytosol)
   Genes: cgh:CGC50_12120

37. Fatty-Acid Synthase, EC 2.3.1.85, 2.3.1.86, 4.2.1.58
   D-3-Hydroxydodecanoyl-[acp] <-> H2O + (2E)-Dodecenoyl-[acp]  (cytosol)
   Genes: cgh:CGC50_10635 or cgh:CGC50_03060 or cspu:CGC55_09180 or cspu:CGC55_09175

38. Trans Dodec-2-Enoyl-[Acp] Reductase, EC 1.3.1.9, 2.3.1.86
   NAD + Dodecanoyl-ACP <-> (2E)-Dodecenoyl-[acp] + NADH + 2 H+  (cytosol)
   Genes: cgh:CGC50_13495 or cgh:CGC50_12120

39. Enoyl-[Acyl-Carrier-Protein] Reductase (Nadph) (N-C12:0), EC 1.3.1.10, 1.3.1.39, 2.3.1.85
   NADPH + 2 H+ + (2E)-Dodecenoyl-[acp] <-> NADP + Dodecanoyl-ACP  (cytosol)
   Genes: cgh:CGC50_12120

40. Fatty-Acid Synthase, EC 2.3.1.85, 2.3.1.86, 4.2.1.61
   2 H+ + R-3-hydroxypalmitoyl-acyl-carrierprotein- <-> H2O + (2E)-Hexadecenoyl-[acp]  (cytosol)
   Genes: cgh:CGC50_10635 or cgh:CGC50_03060 or cspu:CGC55_09180 or cspu:CGC55_09175

41. 2enoyl-acp reductase (c16:0), EC 1.3.1.9, 2.3.1.86
   NAD + hexadecanoyl-acp <-> (2E)-Hexadecenoyl-[acp] + NADH + H+  (cytosol)
   Genes: cgh:CGC50_13495 or cgh:CGC50_12120

42. Hexadecanoyl-[Acyl-Carrier Protein:Malonyl-Coa, EC 1.3.1.10, 2.3.1.85
   NADPH + H+ + (2E)-Hexadecenoyl-[acp] <-> NADP + hexadecanoyl-acp  (cytosol)
   Genes: cgh:CGC50_12120

Subsystem: Fatty acid biosynthesis